One subsystem of ecModel (SysBioChalmers/EnzymeConstrained_humanModels), a genome-scale metabolic model of Homo sapiens: 9 reactions and 4 genes.

- fatty acid-retinol pool + H2O → 11-cis-retinol + H+ + R Total 2 Position in the cytosol. Retinyl Ester Hydrolase (11-Cis), no gene assigned.
- 11-cis-retinal + H+ + NADPH + O2 → 4-OH-9-cis-retinal + H2O + NADP+ in the cytosol. RE1905 (EC 2.5.1.18), no gene assigned.
- 9-cis-retinol + NADP+ → pmet_RDH2a in the cytosol. Retinol Dehydrogenase (9-Cis, NADPH) (arm), encoded by RDH11 or RDH13 or RDH14.
- 0.15432 prot_Q8TC12 [extracellular] + pmet_RDH2a [cytosol] → 9-cis-retinal [cytosol] + H+ [cytosol] + NADPH [cytosol]. Retinol Dehydrogenase (9-Cis, NADPH) (No1), encoded by RDH11.
- 9-cis-retinal + H+ + NADPH + O2 → 4-OH-retinal + H2O + NADP+ in the cytosol. RE1906 (EC 2.5.1.18), no gene assigned.
- 1.1067e-06 prot_Q8NBN7 [extracellular] + pmet_RDH2a [cytosol] → 9-cis-retinal [cytosol] + H+ [cytosol] + NADPH [cytosol]. Retinol Dehydrogenase (9-Cis, NADPH) (No2), encoded by RDH13.
- 1.1067e-06 prot_Q9HBH5 [extracellular] + pmet_RDH2a [cytosol] → 9-cis-retinal [cytosol] + H+ [cytosol] + NADPH [cytosol]. Retinol Dehydrogenase (9-Cis, NADPH) (No3), encoded by RDH14.
- retinol + R Total 2 Coenzyme A → CoA + Fatty Acid Retinol in the cytosol. Retinol Acyltransferase (EC 2.3.1.76), no gene assigned.
- H2O [cytosol] + Fatty Acid Retinol [cytosol] + 3.1095e-08 prot_P41247 [extracellular] → H+ [cytosol] + retinol [cytosol] + R Total 2 Position [cytosol]. Retinyl Ester Hydrolase (No1), encoded by PNPLA4.

Subsystem: Vitamin A metabolism